iMM904 (cselig/COBRApy_tools): Exchange and demand reactions
Organism: Saccharomyces cerevisiae S288C
164 reactions.

Boundary reactions, extra_organism, leaves the system: 1 3 beta D Glucan; 2 Hydroxybutyrate; 2 methylbutyl acetate; 2 methylbutyraldehyde; 2 methyl 1 butanol; 2 methylpropanal; 2 phenylethanol; 3 Carboxy 3 hydroxy 4 methylpentanoate; 3 Methylbutanal; S 3 Methyl 2 oxopentanoate; 4 Aminobutanoate; 4 Aminobenzoate; 5 Amino 4 oxopentanoate; 8 Amino 7 oxononanoate; N N bisformyl dityrosine; L Arabinitol; Acetate; Acetaldehyde; Acetic ester; Adenine; Adenosine; 2 Oxoglutarate; L Alanine; Allantoin; Allantoate; S Adenosyl L methionine; D Arabinose; L Arabinose; L Arginine; L Asparagine; L Aspartate; R R 2 3 Butanediol; Biotin; Choline; Citrate; CO2; L Carnitine; Cytosine; L Cysteine; Cytidine; Deoxyadenosine; 7 8 Diaminononanoate; Decanoate n C100; Deoxycytidine; Dodecanoate n C120; Deoxyguanosine; Deoxyinosine; dTTP; Deoxyuridine; episterol; episterol ester yeast specific; Ergosterol; ergosterol ester yeast specific; Ethanolamine; Ethanol; fecosterol; fecosterol ester yeast specific; FMN; Formate; D Fructose; Fumarate; sn Glycero 3 phosphocholine; sn Glycero 3 phospho 1 inositol; D Galactose; D Galacturonate; D Glucosamine 6 phosphate; Glycolaldehyde; D Glucose; L Glutamine; L Glutamate; Glyoxylate; Glycine; Glycerol; Guanosine; Oxidized glutathione; Reduced glutathione; Guanine; Hexadecanoate n C160; Hexadecenoate n C161; hexacosanoate n C260; L Histidine; Hypoxanthine; isoamyl acetate; Isoamyl alcohol; isobutyl acetate; isobutyl alcohol; Indole 3 acetaldehyde; L Isoleucine; Indole 3 ethanol; myo Inositol; Inosine; L Lactate; Lanosterol; lanosterol ester yeast specific; L Leucine; L Lysine; L Malate; Maltose; D Mannose; Melibiose; L Methionine; S Methyl L methionine; Nicotinate; Nicotinamide adenine dinucleotide phosphate; NMN; Oxaloacetate; octadecanoate n C180; octadecenoate n C181; octadecadienoate n C182; Ornithine; Phenylacetaldehyde; Adenosine 3 5 bisphosphate; Phosphatidylcholine yeast specific; Pectin; peptide; L Phenylalanine; Phenethyl acetate; R Pantothenate; L Proline; phosphatidyl 1D myo inositol yeast specific; Putrescine; Pyruvate; D Ribose; Riboflavin; D Sorbitol; L Sorbitol; L Serine; Sulfite; Spermidine; Spermine; L Sorbose; Succinate; Sucrose; Taurine; Thiamin; Thiamin monophosphate; Thiamine diphosphate; L Threonine; Thymine; Thymidine; Trehalose; L Tryptophan; tetradecanoate n C140; L Tyrosine; Uracil; Urea; Uridine; L Valine; Xanthine; Xanthosine.

Boundary reactions, extra_organism, leaves the system: D Xylose; Xylitol; zymosterol; zymosterol ester yeast specific.

Boundary reactions, extra_organism, both ways: Fe2; H2O; H; potassium; D Lactate; Sodium; Ammonium; O2; Phosphate; Sulfate.